One subsystem of Path2Models BMID000000142740, a genome-scale metabolic model of Bacillus thuringiensis serovar thuringiensis str. IS5056: 12 reactions and 16 genes.
The model assigns no subsystems; reactions are grouped by the KEGG pathway of their KEGG reaction, so a group may be only a fragment of its pathway. Arrows are two-way because the pipeline did not curate directions.

- CO(2) + (2-hydroxyphenyl)acetate ⇌ keto-phenylpyruvate + dioxygen in the intracellular. Phenylpyruvate:oxygen oxidoreductase (hydroxylating,decarboxylating) (EC 1.13.11.27), encoded by H175_ch0214.
- H2O + dioxygen + phenylethylamine ⇌ NH4(+) + hydrogen peroxide + phenylacetaldehyde in the intracellular. Phenethylamine:oxygen oxidoreductase (deaminating) (EC 1.4.3.21, 1.4.3.22, 1.4.3.4, 1.4.3.6), encoded by H175_ch1902 or H175_ch1997.
- H2O + D-phenylalanine zwitterion + an oxidized electron acceptor ⇌ NH4(+) + keto-phenylpyruvate + AH2 in the intracellular. D-phenylalanine:acceptor oxidoreductase (deaminating) (EC 1.4.99.1), encoded by H175_ch2748.
- H(+) + H2O + 2-phenylacetamide ⇌ H(+) + NH4(+) + phenylacetate in the intracellular. 2-phenylacetamide amidohydrolase (EC 3.5.1.4), encoded by H175_ch1898 or H175_ch2041 or H175_ch2567.
- H2O + NAD(+) + L-phenylalanine ⇌ H(+) + NADH(2-) + NH4(+) + keto-phenylpyruvate in the intracellular. L-phenylalanine:NAD+ oxidoreductase (deaminating) (EC 1.4.1.20, 1.4.1.9), encoded by H175_ch1463 or H175_ch1490 or H175_ch2992.
- H(+) + NADH(2-) + 3-oxoadipyl-CoA(5-) ⇌ 3-hydroxyadipyl-CoA + NAD(+) in the intracellular. (S)-3-hydroxyacyl-CoA:NAD+ oxidoreductase (EC 1.1.1.157, 1.1.1.35), encoded by H175_233p043 or H175_ch5472.
- H(+) + NADH(2-) + acetyl-CoA(4-) ⇌ CoA + acetaldehyde + NAD(+) in the intracellular. acetaldehyde:NAD+ oxidoreductase (CoA-acetylating) (EC 1.2.1.10), encoded by H175_ch4457.
- H2O + dioxygen + L-phenylalanine ⇌ NH4(+) + keto-phenylpyruvate + hydrogen peroxide in the intracellular. L-Phenylalanine:oxygen oxidoreductase (deaminating) (EC 1.4.3.2), encoded by H175_ch1463 or H175_ch1490 or H175_ch2992.
- 2-oxoglutarate + L-phenylalanine ⇌ keto-phenylpyruvate + L-glutamate in the intracellular. L-Phenylalanine:2-oxoglutarate aminotransferase (EC 2.6.1.1, 2.6.1.24, 2.6.1.42, 2.6.1.5, 2.6.1.57, 2.6.1.58, 2.6.1.60, 2.6.1.7, 2.6.1.9), encoded by H175_ch1463 or H175_ch2992 or H175_ch1490.
- 2-oxoglutarate + D-phenylalanine zwitterion ⇌ keto-phenylpyruvate + D-glutamate in the intracellular. D-Phenylalanine:2-oxoglutarate aminotransferase (EC 2.6.1.21), encoded by H175_ch2207 or H175_ch5351.
- pyruvate + L-phenylalanine ⇌ keto-phenylpyruvate + L-alanine zwitterion in the intracellular. L-phenylalanine:pyruvate aminotransferase (EC 2.6.1.58), encoded by H175_ch1463 or H175_ch1490 or H175_ch2992.
- 5,6,7,8-tetrahydrobiopterin + dioxygen + L-phenylalanine ⇌ H2O + D-erythro-7,8-dihydrobiopterin + L-tyrosine zwitterion in the intracellular. L-Phenylalanine,tetrahydrobiopterin:oxygen oxidoreductase (4-hydroxylating) (EC 1.14.16.1), encoded by H175_ch4444.

Subsystem: Phenylalanine metabolism